One subsystem of Listeria_monocytogenes_4a_L99 (opencobra/cobratoolbox), a genome-scale metabolic model of Listeria monocytogenes: 147 reactions and 110 genes.

1. DM atp(c)
   H2O + ATP → H+ + phosphate + ADP  (cytosol)

2. DNA replication
   → DNA replication  (cytosol)
   Genes: 565047.3.peg.7 and 565047.3.peg.6 and 565047.3.peg.1532 and 565047.3.peg.1638 and 565047.3.peg.1558 and 565047.3.peg.1653 and 565047.3.peg.1885 and (565047.3.peg.39 or 565047.3.peg.2556) and 565047.3.peg.2033 and 565047.3.peg.183 and 565047.3.peg.2034 and 565047.3.peg.1358 and 565047.3.peg.1347 and 565047.3.peg.1 and 565047.3.peg.2804 and 565047.3.peg.1837 and 565047.3.peg.2 and 565047.3.peg.1906 and 565047.3.peg.2017 and 565047.3.peg.1836 and 565047.3.peg.1359

3. Protein biosynthesis
   → Protein biosynthesis  (cytosol)
   Genes: 565047.3.peg.246 and 565047.3.peg.2717 and 565047.3.peg.2716 and 565047.3.peg.2721 and 565047.3.peg.2731 and 565047.3.peg.40 and 565047.3.peg.258 and 565047.3.peg.2719 and 565047.3.peg.2729 and 565047.3.peg.2730 and 565047.3.peg.2582 and 565047.3.peg.1979 and 565047.3.peg.1637 and 565047.3.peg.2290 and 565047.3.peg.1216 and 565047.3.peg.1620 and 565047.3.peg.2756 and 565047.3.peg.2725 and 565047.3.peg.1740 and 565047.3.peg.1738 and 565047.3.peg.1546 and 565047.3.peg.2708 and 565047.3.peg.1215 and 565047.3.peg.1833 and 565047.3.peg.1681 and 565047.3.peg.236 and 565047.3.peg.2714 and 565047.3.peg.1905 and 565047.3.peg.1597 and 565047.3.peg.2698 and 565047.3.peg.2728 and 565047.3.peg.2964 and 565047.3.peg.2697 and 565047.3.peg.268 and 565047.3.peg.1898 and 565047.3.peg.1862 and 565047.3.peg.1861 and (565047.3.peg.2124 or 565047.3.peg.503) and 565047.3.peg.2846 and 565047.3.peg.2709 and 565047.3.peg.2732 and 565047.3.peg.1536 and 565047.3.peg.38 and 565047.3.peg.2724 and 565047.3.peg.2723 and 565047.3.peg.2096 and 565047.3.peg.2757 and 565047.3.peg.194 and 565047.3.peg.2727 and 565047.3.peg.2722 and 565047.3.peg.2718 and 565047.3.peg.1832 and 565047.3.peg.2715 and 565047.3.peg.1598 and 565047.3.peg.1582 and 565047.3.peg.255 and 565047.3.peg.1630 and 565047.3.peg.1834 and 565047.3.peg.267 and (565047.3.peg.2720 or 565047.3.peg.1964) and 565047.3.peg.1407 and 565047.3.peg.2733 and 565047.3.peg.2726 and 565047.3.peg.1557 and 565047.3.peg.1535 and 565047.3.peg.1680 and 565047.3.peg.47 and 565047.3.peg.269 and 565047.3.peg.2594 and 565047.3.peg.2734 and 565047.3.peg.1868 and 565047.3.peg.2710 and 565047.3.peg.1878 and 565047.3.peg.2706 and 565047.3.peg.1618

4. RNA transcription
   → RNA transcription  (cytosol)
   Genes: 565047.3.peg.1988 and 565047.3.peg.1531 and 565047.3.peg.2963 and 565047.3.peg.316 and 565047.3.peg.2707 and 565047.3.peg.1873 and 565047.3.peg.315 and 565047.3.peg.286 and 565047.3.peg.1886 and 565047.3.peg.285 and 565047.3.peg.1399

Boundary reactions, cytosol, leaves the system: 5-Methylthio-D-ribose; glycolaldehyde; Hydroquinone; Biotin; cardiolipin (tetraoctadecanoyl, n-C18:0); cardiolipin (14-methyl-hexadecanoyl, anteiso-C17); cardiolipin (15-methyl-hexadecanoyl, iso-C17).

Boundary reactions, cytosol, both ways: 4,5-dihydroxy-2,3-pentanedione; Produced biomass; Peptidoglycan polymer (n-1 subunits).

Boundary reactions, extracellular space, both ways: 1,2-Diacyl-sn-glycerol (dioctadecanoyl, n-C18:0); (S)-propane-1,2-diol; 4-Aminobutanoate; acetate; acetaldehyde; N-acetyl-D-glucosamine; (R)-Acetoin; Adenosylcobalamin; D-alanine; L-alanine; L-alanyl-L-aspartate; L-alanyl-L-glutamine; L-alanyl-L-glutamate; L-alanylglycine; L-alanyl-L-histidine; L-alanyl-L-leucine; L-alanyl-L-threonine; Allantoin; L-arabinose; Arbutin; L-argininium(1+); Arsenobetaine; L-asparagine; arsenite; arsenate; L-aspartate(1-); Biotin; butyrate; calcium(2+); Cob(I)alamin; Cob(II)alamin; Cadmium; cellobiose; L-cysteinylglycine; Choline; Choline sulfate; Chloride; carbon dioxide; Co2+; L-Carnitine; cytosine; crotonobetaine; Cu2+; L-cysteine; laurate; Dextrin; etha; ethanol; Fe2+; Fe3+; Folate; Formate; D-Fructose; galactitol; D-Glucosamine; gamma-butyrobetaine; D-glucose; L-glutamine; L-glutamate(1-); Glycine; Glycyl-L-asparagine; Glycyl-L-aspartate; glycine betaine; Glycerol; Gly-Cys; Glycyl-L-glutamine; Glycyl-L-glutamate; Glycylleucine; Glycyl-L-methionine; Glycylphenylalanine; Glycylproline; Glycyl-L-tyrosine; proton; Water; Hexadecanoate (n-C16:0); Hg2+; L-histidine; Hypoxanthine; indole-3-acetate; Isobutyrate, 2-Methylpropanoate; Isocaproate; Isovalerate, 3-Methylbutanoate; potassium; (S)-lactate; Lactose; L-leucine; L-lysinium(1+); Maltose; Maltohexaose; maltotriose; D-Mannose; D-Methionine; L-methionine; L-methionyl-L-alanine; L-methionine-R-sulfoxide; L-Methionine Sulfoxide; magnesium; Mn2+; D-Mannitol; Sodium; Nicotinate; Ammonium; Nitrite; O2; octadecanoate (n-C18:0); Lead; L-phenylalanine; Protoheme; hydrogenphosphate; Diphosphate; L-proline; Putrescine; Ubiquinone-8; Riboflavin; L-Rhamnose; Salicin; D-glucitol; D-serine; L-serine; sulfate; Spermidine; Succinate; Sucrose; Thiamin; L-threonine; Trehalose; tetradecanoate (n-C14:0); L-tyrosine; uracil; Urea; L-valine; Xanthine; Zinc.

Subsystem: Exchange/demand reaction